Lactobacillus plantarum strain Nizo3893 (Tjmoutinho/Lactobacillus): Glycerophospholipid metabolism
Organism: Lactiplantibacillus plantarum
10 reactions and 11 genes.
The model file names no subsystems; reactions are grouped by the subsystem or pathway that their identifiers have in BiGG, VMH, KEGG or MetaCyc, so a group may be only a fragment of its pathway.

1. sn-Glycero-3-phosphocholine glycerophosphohydrolase, EC 3.1.4.2, 3.1.4.46
   H2O + Glycerophosphocholine → H+ + Glycerol-3-phosphate + Choline  (cytosol)
   Genes: 1590_._224_._peg_._1226 or 1590_._224_._peg_._814 or 1590_._224_._peg_._982

2. sn-Glycerol-3-phosphate:oxygen 2-oxidoreductase, EC 1.1.3.21
   O2 + Glycerol-3-phosphate → H2O2 + Glycerone-phosphate  (cytosol)
   Genes: 1590_._224_._peg_._1035

3. sn-Glycerol-3-phosphate:NADP+ 2-oxidoreductase, EC 1.1.1.94
   NADP + Glycerol-3-phosphate ⇌ NADPH + H+ + Glycerone-phosphate  (cytosol)
   Genes: 1590_._224_._peg_._657 or 1590_._224_._peg_._657

4. sn-Glycerol-3-phosphate:NAD+ 2-oxidoreductase, EC 1.1.1.8, 1.1.1.94
   NAD + Glycerol-3-phosphate ⇌ NADH + H+ + Glycerone-phosphate  (cytosol)
   Genes: 1590_._224_._peg_._657 or 1590_._224_._peg_._657

5. Acyl-CoA:glycerone-phosphate O-acyltransferase, EC 2.3.1.42
   Glycerone-phosphate + Acyl-CoA ⇌ CoA + Acylglycerone phosphate  (cytosol)
   Genes: 1590_._224_._peg_._781

6. sn-Glycero-3-phosphoethanolamine glycerophosphohydrolase, EC 3.1.4.2, 3.1.4.46
   H2O + Glycerophosphoethanolamine ⇌ H+ + Glycerol-3-phosphate + Aminoethanol  (cytosol)
   Genes: 1590_._224_._peg_._1226 or 1590_._224_._peg_._814 or 1590_._224_._peg_._982

7. CTP:sn-glycerol-3-phosphate cytidylyltransferase, EC 2.7.7.39
   CTP + Glycerol-3-phosphate ⇌ PPi + CDPglycerol  (cytosol)
   Genes: 1590_._224_._peg_._1875 or 1590_._224_._peg_._2057

8. ethanolamine ammonia-lyase (acetaldehyde-forming), EC 4.3.1.7
   Aminoethanol ⇌ NH3 + Acetaldehyde  (cytosol)
   Genes: 1590_._224_._peg_._3360

9. ATP:choline phosphotransferase, EC 2.7.1.32
   ATP + Choline ⇌ ADP + H+ + Phosphocholine  (cytosol)
   Genes: 1590_._224_._peg_._1367

10. CTP:ethanolamine-phosphate cytidylyltransferase, EC 2.7.7.14
   CTP + Phosphoethanolamine ⇌ PPi + CDPethanolamine  (cytosol)
   Genes: 1590_._224_._peg_._1185

Genes: 1590_._224_._peg_._3360, 1590_._224_._peg_._1035, 1590_._224_._peg_._657, 1590_._224_._peg_._1226, 1590_._224_._peg_._814, 1590_._224_._peg_._982, 1590_._224_._peg_._1185, 1590_._224_._peg_._1367, 1590_._224_._peg_._781, 1590_._224_._peg_._1875, 1590_._224_._peg_._2057